Pathway: Biotin metabolism - Achromobacter xylosoxidans NH44784-1996
KEGG pathway axo00780
Organism: Achromobacter xylosoxidans NH44784-1996 (Prokaryotes > Bacteria > Betaproteobacteria > Achromobacter)
Genes are placed on KEGG's reference pathway by orthology. The organism may not use every step.
Class: Metabolism > Metabolism of cofactors and vitamins

Biotin (vitamin H or vitamin B7) is the essential cofactor of biotin-dependent carboxylases, such as pyruvate carboxylase and acetyl-CoA carboxylase. Mammals cannot synthesize biotin, while in bacteria, fungi, and plants it is synthesized from pimelate thioester through different pathways. In E. coli and many organisms, pimelate thioester is derived from malonyl-ACP. The pathway starts with the methylation to malonyl-ACP methyl ester, followed by the fatty acid chain elongation cycle to form pimeloyl-ACP methyl ester, which is then demethylated to form pimeloyl-ACP. Pimeloyl-ACP is converted to biotin through the final four steps in the biotin bicyclic ring assembly, which are conserved among biotin-producing organisms. In B. subtilis, biotin is derived from pimeloyl-ACP formed by oxidative cleavage of long-chain acyl-ACPs. Some bacteria synthesize biotin from pimeloyl-CoA derived from pimelate. Biotin is covalently attached to biotin-dependent carboxylase by biotin protein ligase, also known as holocarboxylase synthase in mammals, to form an active holocarboxylase. After degradation of the biotinylated carboxylase into biocytin, it is further degraded by biotinidase to release free biotin, which is recycled in holocarboxylase synthesis. Biotin is catabolized by beta-oxidation of the valeric acid side chain or oxidation of sulfur in the heterocyclic ring.

Pimeloyl-ACP biosynthesis, BioC-BioH pathway, malonyl-ACP => pimeloyl-ACP (module M00572, complete in this genome)
1. Malonyl-[acyl-carrier protein] => Malonyl-[acp] methyl ester. S-Adenosyl-L-methionine + Malonyl-[acyl-carrier protein] <=> S-Adenosyl-L-homocysteine + Malonyl-[acp] methyl ester (R09543, EC 2.1.1.197). Catalysed by malonyl-CoA O-methyltransferase: NH44784_025741, NH44784_063511.
2. Malonyl-[acp] methyl ester => 3-Ketoglutaryl-[acp] methyl ester. Malonyl-[acp] methyl ester + Malonyl-[acyl-carrier protein] <=> 3-Ketoglutaryl-[acp] methyl ester + CO2 + Acyl-carrier protein (R10115, EC 2.3.1.179, 2.3.1.41). Catalysed by 3-oxoacyl-[acyl-carrier-protein] synthase I: NH44784_039621; 3-oxoacyl-[acyl-carrier-protein] synthase II: NH44784_005261, NH44784_039591.
3. 3-Ketoglutaryl-[acp] methyl ester => 3-Hydroxyglutaryl-[acp] methyl ester. 3-Ketoglutaryl-[acp] methyl ester + NADPH + H+ <=> 3-Hydroxyglutaryl-[acp] methyl ester + NADP+ (R10116, EC 1.1.1.100). Catalysed by 3-oxoacyl-[acyl-carrier protein] reductase: NH44784_005281, NH44784_012911, NH44784_013261, NH44784_026671, NH44784_026871, NH44784_039601, NH44784_040931, NH44784_041631, NH44784_052191, NH44784_056791, NH44784_060291.
4. 3-Hydroxyglutaryl-[acp] methyl ester => Enoylglutaryl-[acp] methyl ester. 3-Hydroxyglutaryl-[acp] methyl ester <=> Enoylglutaryl-[acp] methyl ester + H2O (R10117, EC 4.2.1.59). Catalysed by 3-hydroxyacyl-[acyl-carrier-protein] dehydratase: NH44784_043331.
5. Enoylglutaryl-[acp] methyl ester => Glutaryl-[acp] methyl ester. Enoylglutaryl-[acp] methyl ester + NADPH + H+ <=> Glutaryl-[acp] methyl ester + NADP+ (R10118, EC 1.3.1.10). Catalysed by enoyl-[acyl-carrier protein] reductase I: NH44784_014331, NH44784_034441.
6. Glutaryl-[acp] methyl ester => 3-Ketopimeloyl-[acp] methyl ester. Glutaryl-[acp] methyl ester + Malonyl-[acyl-carrier protein] <=> 3-Ketopimeloyl-[acp] methyl ester + CO2 + Acyl-carrier protein (R10119, EC 2.3.1.179, 2.3.1.41). Catalysed by 3-oxoacyl-[acyl-carrier-protein] synthase I: NH44784_039621; 3-oxoacyl-[acyl-carrier-protein] synthase II: NH44784_005261, NH44784_039591.
7. 3-Ketopimeloyl-[acp] methyl ester => 3-Hydroxypimeloyl-[acp] methyl ester. 3-Ketopimeloyl-[acp] methyl ester + NADPH + H+ <=> 3-Hydroxypimeloyl-[acp] methyl ester + NADP+ (R10120, EC 1.1.1.100). Catalysed by 3-oxoacyl-[acyl-carrier protein] reductase: NH44784_005281, NH44784_012911, NH44784_013261, NH44784_026671, NH44784_026871, NH44784_039601, NH44784_040931, NH44784_041631, NH44784_052191, NH44784_056791, NH44784_060291.
8. 3-Hydroxypimeloyl-[acp] methyl ester => Enoylpimeloyl-[acp] methyl ester. 3-Hydroxypimeloyl-[acp] methyl ester <=> Enoylpimeloyl-[acp] methyl ester + H2O (R10121, EC 4.2.1.59). Catalysed by 3-hydroxyacyl-[acyl-carrier-protein] dehydratase: NH44784_043331.
9. Enoylpimeloyl-[acp] methyl ester => Pimeloyl-[acyl-carrier protein] methyl ester. Enoylpimeloyl-[acp] methyl ester + NADPH + H+ <=> Pimeloyl-[acyl-carrier protein] methyl ester + NADP+ (R10122, EC 1.3.1.10). Catalysed by enoyl-[acyl-carrier protein] reductase I: NH44784_014331, NH44784_034441.
10. Pimeloyl-[acyl-carrier protein] methyl ester => Pimeloyl-[acyl-carrier protein]. Pimeloyl-[acyl-carrier protein] methyl ester + H2O <=> Pimeloyl-[acyl-carrier protein] + Methanol (R09725, EC 3.1.1.85). Catalysed by pimeloyl-[acyl-carrier protein] methyl ester esterase: NH44784_063501.

Biotin biosynthesis, pimeloyl-ACP/CoA => biotin (module M00123, complete in this genome)
1. Pimeloyl-[acyl-carrier protein] => 8-Amino-7-oxononanoate. Pimeloyl-[acyl-carrier protein] + L-Alanine <=> 8-Amino-7-oxononanoate + Acyl-carrier protein + CO2 (R10124, EC 2.3.1.47). Catalysed by 8-amino-7-oxononanoate synthase: NH44784_063491.
2. New starting compound: Pimeloyl-CoA => 8-Amino-7-oxononanoate. Pimeloyl-CoA + L-Alanine <=> 8-Amino-7-oxononanoate + CoA + CO2 (R03210, EC 2.3.1.47). Catalysed by 8-amino-7-oxononanoate synthase: NH44784_063491.
3. 8-Amino-7-oxononanoate => 7,8-Diaminononanoate. S-Adenosyl-L-methionine + 8-Amino-7-oxononanoate <=> S-Adenosyl-4-methylthio-2-oxobutanoate + 7,8-Diaminononanoate (R03231, EC 2.6.1.62). Catalysed by adenosylmethionine---8-amino-7-oxononanoate aminotransferase: NH44784_063481.
4. 7,8-Diaminononanoate => Dethiobiotin. ATP + 7,8-Diaminononanoate + CO2 <=> ADP + Orthophosphate + Dethiobiotin (R03182, EC 6.3.3.3). Catalysed by dethiobiotin synthetase: NH44784_063521.
5. Dethiobiotin => Biotin. Dethiobiotin + Sulfur donor + 2 S-Adenosyl-L-methionine + 2 e- + 2 H+ <=> Biotin + 2 L-Methionine + 2 5'-Deoxyadenosine (R01078, EC 2.8.1.6). Catalysed by biotin synthase: NH44784_033851.

Further reactions
* 8-Amino-7-(carboxyamino)nonanoate => Dethiobiotin. 8-Amino-7-(carboxyamino)nonanoate + ATP <=> Dethiobiotin + ADP + Orthophosphate (R12934, EC 6.3.3.3). Catalysed by dethiobiotin synthetase: NH44784_063521.
* Biotin => Biotinyl-5'-AMP. ATP + Biotin <=> Diphosphate + Biotinyl-5'-AMP (R01074, EC 6.3.4.15). Catalysed by BirA family transcriptional regulator, biotin operon repressor / biotin---[acetyl-CoA-carboxylase] ligase: NH44784_023871.
* Biotinyl-5'-AMP => Holo-[carboxylase]. Biotinyl-5'-AMP + Apo-[carboxylase] <=> AMP + Holo-[carboxylase] (R05145, EC 6.3.4.15). Catalysed by BirA family transcriptional regulator, biotin operon repressor / biotin---[acetyl-CoA-carboxylase] ligase: NH44784_023871.
* Biotin sulfoxide => Biotin. Biotin sulfoxide + NADPH + H+ <=> Biotin + NADP+ + H2O (R10127, EC 1.-.-.-). Catalysed by biotin/methionine sulfoxide reductase: NH44784_031581.

Modules complete in this genome
* Biotin biosynthesis, pimeloyl-ACP/CoA => biotin (M00123)
* Pimeloyl-ACP biosynthesis, BioC-BioH pathway, malonyl-ACP => pimeloyl-ACP (M00572)
